One subsystem of Model Exported from COBRA Toolbox (emilpaulitz/PCM), a genome-scale metabolic model of an organism or community that the file does not name: 18 reactions and 9 genes.

1. geranylgeranyl pyrophosphate synthetase d0, EC 2.5.1.29
   [PR0101] Isopentenyl_diphosphate + [PR010301] trans_trans-Farnesyl_diphosphate + 8.10909 prot_G00718 → Diphosphate, Pyrophosphate + Geranylgeranyl_diphosphate  (chloroplast)
   Genes: ATSah_0_3G23600

2. geranylgeranyl_pyrophosphate_synthetase_d0 (reversible), EC 2.5.1.29
   Diphosphate, Pyrophosphate + Geranylgeranyl_diphosphate + 8.10909 prot_G00718 → [PR0101] Isopentenyl_diphosphate + [PR010301] trans_trans-Farnesyl_diphosphate  (chloroplast)
   Genes: ATSah_0_3G23600

3. geranylgeranyl pyrophosphate synthetase d0, EC 2.5.1.29
   [PR0101] Isopentenyl_diphosphate + [PR010301] trans_trans-Farnesyl_diphosphate + 8.13561 prot_G00859 → Diphosphate, Pyrophosphate + Geranylgeranyl_diphosphate  (chloroplast)
   Genes: ATSah_0_3G23630

4. geranylgeranyl_pyrophosphate_synthetase_d0 (reversible), EC 2.5.1.29
   Diphosphate, Pyrophosphate + Geranylgeranyl_diphosphate + 8.13561 prot_G00859 → [PR0101] Isopentenyl_diphosphate + [PR010301] trans_trans-Farnesyl_diphosphate  (chloroplast)
   Genes: ATSah_0_3G23630

5. geranylgeranyl pyrophosphate synthetase d0, EC 2.5.1.29
   [PR0101] Isopentenyl_diphosphate + [PR010301] trans_trans-Farnesyl_diphosphate + 8.14217 prot_G00853 → Diphosphate, Pyrophosphate + Geranylgeranyl_diphosphate  (chloroplast)
   Genes: ATSah_0_3G23650

6. geranylgeranyl_pyrophosphate_synthetase_d0 (reversible), EC 2.5.1.29
   Diphosphate, Pyrophosphate + Geranylgeranyl_diphosphate + 8.14217 prot_G00853 → [PR0101] Isopentenyl_diphosphate + [PR010301] trans_trans-Farnesyl_diphosphate  (chloroplast)
   Genes: ATSah_0_3G23650

7. geranylgeranyl pyrophosphate synthetase d0, EC 2.5.1.29
   [PR0101] Isopentenyl_diphosphate + [PR010301] trans_trans-Farnesyl_diphosphate + 8.1 prot_G00923 → Diphosphate, Pyrophosphate + Geranylgeranyl_diphosphate  (chloroplast)
   Genes: ATSah_0_3G38140

8. geranylgeranyl_pyrophosphate_synthetase_d0 (reversible), EC 2.5.1.29
   Diphosphate, Pyrophosphate + Geranylgeranyl_diphosphate + 8.1 prot_G00923 → [PR0101] Isopentenyl_diphosphate + [PR010301] trans_trans-Farnesyl_diphosphate  (chloroplast)
   Genes: ATSah_0_3G38140

9. geranylgeranyl pyrophosphate synthetase d0, EC 2.5.1.29
   [PR0101] Isopentenyl_diphosphate + [PR010301] trans_trans-Farnesyl_diphosphate + 8.18788 prot_G00940 → Diphosphate, Pyrophosphate + Geranylgeranyl_diphosphate  (chloroplast)
   Genes: ATSah_0_3G38750

10. geranylgeranyl_pyrophosphate_synthetase_d0 (reversible), EC 2.5.1.29
   Diphosphate, Pyrophosphate + Geranylgeranyl_diphosphate + 8.18788 prot_G00940 → [PR0101] Isopentenyl_diphosphate + [PR010301] trans_trans-Farnesyl_diphosphate  (chloroplast)
   Genes: ATSah_0_3G38750

11. geranylgeranyl pyrophosphate synthetase d0, EC 2.5.1.29
   [PR0101] Isopentenyl_diphosphate + [PR010301] trans_trans-Farnesyl_diphosphate + 8.45076 prot_G01140 → Diphosphate, Pyrophosphate + Geranylgeranyl_diphosphate  (chloroplast)
   Genes: ATSah_0_4G45000

12. geranylgeranyl_pyrophosphate_synthetase_d0 (reversible), EC 2.5.1.29
   Diphosphate, Pyrophosphate + Geranylgeranyl_diphosphate + 8.45076 prot_G01140 → [PR0101] Isopentenyl_diphosphate + [PR010301] trans_trans-Farnesyl_diphosphate  (chloroplast)
   Genes: ATSah_0_4G45000

13. geranylgeranyl pyrophosphate synthetase d0, EC 2.5.1.29
   [PR0101] Isopentenyl_diphosphate + [PR010301] trans_trans-Farnesyl_diphosphate + 11.6275 prot_Q76FS5 → Diphosphate, Pyrophosphate + Geranylgeranyl_diphosphate  (chloroplast)
   Genes: At1g17050

14. geranylgeranyl_pyrophosphate_synthetase_d0 (reversible), EC 2.5.1.29
   Diphosphate, Pyrophosphate + Geranylgeranyl_diphosphate + 11.6275 prot_Q76FS5 → [PR0101] Isopentenyl_diphosphate + [PR010301] trans_trans-Farnesyl_diphosphate  (chloroplast)
   Genes: At1g17050

15. geranylgeranyl pyrophosphate synthetase d0, EC 2.5.1.29
   [PR0101] Isopentenyl_diphosphate + [PR010301] trans_trans-Farnesyl_diphosphate + 11.2293 prot_Q8S948 → Diphosphate, Pyrophosphate + Geranylgeranyl_diphosphate  (chloroplast)
   Genes: At1g78510

16. geranylgeranyl_pyrophosphate_synthetase_d0 (reversible), EC 2.5.1.29
   Diphosphate, Pyrophosphate + Geranylgeranyl_diphosphate + 11.2293 prot_Q8S948 → [PR0101] Isopentenyl_diphosphate + [PR010301] trans_trans-Farnesyl_diphosphate  (chloroplast)
   Genes: At1g78510

17. geranylgeranyl pyrophosphate synthetase d0, EC 2.5.1.29
   [PR0101] Isopentenyl_diphosphate + [PR010301] trans_trans-Farnesyl_diphosphate + 7.40657 prot_G01016 + 8.45076 prot_G01140 → Diphosphate, Pyrophosphate + Geranylgeranyl_diphosphate  (chloroplast)
   Genes: ATSah_0_4G45000 and ATSah_0_4G46590

18. geranylgeranyl_pyrophosphate_synthetase_d0 (reversible), EC 2.5.1.29
   Diphosphate, Pyrophosphate + Geranylgeranyl_diphosphate + 7.40657 prot_G01016 + 8.45076 prot_G01140 → [PR0101] Isopentenyl_diphosphate + [PR010301] trans_trans-Farnesyl_diphosphate  (chloroplast)
   Genes: ATSah_0_4G45000 and ATSah_0_4G46590

Genes: ATSah_0_3G23600, ATSah_0_3G23630, ATSah_0_3G23650, ATSah_0_3G38140, ATSah_0_3G38750, ATSah_0_4G45000, At1g17050, At1g78510, ATSah_0_4G46590

Subsystem: MetaCyc:geranylgeranyl diphosphate biosynthesis